One subsystem of 2702.528 (emmamglass/bacterialvaginosis_interactions), a genome-scale metabolic model of Gardnerella vaginalis: 4 reactions and 7 genes.
The model file names no subsystems; reactions are grouped by the subsystem or pathway that their identifiers have in BiGG, VMH, KEGG or MetaCyc, so a group may be only a fragment of its pathway.
Identifiers like abut:Ami103574_14870 are KEGG genes, often of other species, which seem to stand in for this genome's matching genes.

1. ethylnitronate:oxygen 2-oxidoreductase (nitrite-forming), EC 1.13.12.16
   Ethylnitronate + FMNH2 + O2 + H+ <-> FMN + Acetaldehyde + Nitrite + H2O  (cytosol)
   Genes: abut:Ami103574_14870

2. ammonium-hydroxide:NADP+ oxidoreductase, EC 1.7.1.4
   3 NADH + 4 H+ + Nitrite -> NH4OH + H2O + 3 NAD  (cytosol)
   Genes: drt:Dret_1495

3. reduced ferredoxin:dinitrogen oxidoreductase (ATP-hydrolysing), EC 1.18.6.1
   N2 + 8 Reducedferredoxin + 16 H2O + 16 ATP <-> 8 Oxidizedferredoxin + H2 + 16 ADP + 16 Phosphate + 2 NH3 + 6 H+  (cytosol)
   Genes: ttm:Tthe_1866

4. ATP:carbamate phosphotransferase, EC 2.7.2.2
   Carbamate + ATP <-> ADP + Carbamoylphosphate  (cytosol)
   Genes: haxi:HAALTHF_04080n or lrt:LRI_1487 or lrt:LRI_1037 or lrt:LRI_1036

Subsystem: Nitrogen metabolism